Glycine, serine and threonine metabolism in Latilactobacillus sakei
Subsystem of Lactobacillus sakei strain RI-493 (Tjmoutinho/Lactobacillus), a genome-scale metabolic model of Latilactobacillus sakei. It holds 12 reactions and 13 genes.
The model file names no subsystems; reactions are grouped by the subsystem or pathway that their identifiers have in BiGG, VMH, KEGG or MetaCyc, so a group may be only a fragment of its pathway.

reaction | equation | compartment | EC | gene rule | PMID
rxn01102_c: ATP:(R)-glycerate 3-phosphotransferase | ATP + Glycerate <-> ADP + H+ + 3-Phosphoglycerate | cytosol | 2.7.1.31 | 1599__SBML_DOTASBML_DOT__peg_._438 | -
rxn01101_c: 3-Phospho-D-glycerate:NAD+ 2-oxidoreductase | NAD + 3-Phosphoglycerate <-> NADH + H+ + 3-Phosphonooxypyruvate | cytosol | 1.1.1.95 | 1599__SBML_DOTASBML_DOT__peg_._790 | -
rxn00737_c: L-threonine ammonia-lyase (2-oxobutanoate-forming) | L-Threonine -> NH3 + 2-Oxobutyrate | cytosol | 4.3.1.19 | 1599__SBML_DOTASBML_DOT__peg_._733 | -
rxn12191_c: rxn12191 | NADP + Choline <-> NADPH + H+ + Betaine aldehyde | cytosol | 1.1.1.-, 1.1.1.1 | 1599__SBML_DOTASBML_DOT__peg_._1192 or 1599__SBML_DOTASBML_DOT__peg_._201 or 1599__SBML_DOTASBML_DOT__peg_._327 or 1599__SBML_DOTASBML_DOT__peg_._878 | -
rxn10770_c: choline dehydrogenase | NAD + Choline <-> NADH + H+ + Betaine aldehyde | cytosol | 1.1.1.1 | 1599__SBML_DOTASBML_DOT__peg_._1192 or 1599__SBML_DOTASBML_DOT__peg_._201 or 1599__SBML_DOTASBML_DOT__peg_._327 or 1599__SBML_DOTASBML_DOT__peg_._878 | -
rxn01068_c: L-Threonine:NAD+ oxidoreductase | NAD + L-Threonine <-> NADH + H+ + L-2-Amino-acetoacetate | cytosol | 1.1.1.103 | 1599__SBML_DOTASBML_DOT__peg_._844 or 1599__SBML_DOTASBML_DOT__peg_._844 | -
rxn00274_c: Acetyl-CoA:glycine C-acetyltransferase | Acetyl-CoA + Glycine <-> CoA + L-2-Amino-acetoacetate | cytosol | 2.3.1.29 | 1599__SBML_DOTASBML_DOT__peg_._843 | -
rxn02028_c: Trimethylaminoacetate:L-homosysteine S-methyltransferase | Homocysteine + BET -> L-Methionine + Dimethylglycine | cytosol | 2.1.1.5 | - | -
rxn00270_c: S-Adenosyl-L-methionine:glycine N-methyltransferase | S-Adenosyl-homocysteine + H+ + Sarcosine -> S-Adenosyl-L-methionine + Glycine | cytosol | 2.1.1.156, 2.1.1.162, 2.1.1.20 | - | -
rxn00692_c: 5,10-Methylenetetrahydrofolate:glycine hydroxymethyltransferase | H2O + Glycine + 5-10-Methylenetetrahydrofolate <-> L-Serine + Tetrahydrofolate | cytosol | 2.1.2.1 | 1599__SBML_DOTASBML_DOT__peg_._1432 | -
rxn00165_c: L-serine ammonia-lyase | L-Serine -> NH3 + Pyruvate | cytosol | 4.2.1.13, 4.3.1.17, 4.3.1.19 | 1599__SBML_DOTASBML_DOT__peg_._1745 and 1599__SBML_DOTASBML_DOT__peg_._1746 | -
rxn06600_c: S-aminomethyldihydrolipoylprotein:(6S)-tetrahydrofolate aminomethyltransferase (ammonia-forming) | Tetrahydrofolate + S-Aminomethyldihydrolipoylprotein -> NH3 + 5-10-Methylenetetrahydrofolate + Dihydrolipolprotein | cytosol | 2.1.2.10 | 1599__SBML_DOTASBML_DOT__peg_._1980 | -